One subsystem of Path2Models BMID000000141786, a genome-scale metabolic model of Streptococcus macedonicus (strain ACA-DC 198): 2 reactions and 1 gene.
The model assigns no subsystems; reactions are grouped by the KEGG pathway of their KEGG reaction, so a group may be only a fragment of its pathway. Arrows are two-way because the pipeline did not curate directions.

1. 1-hydroxymethylnaphthalene:NAD+ oxidoreductase, EC 1.1.1.1
   H(+) + NADH(2-) + 1-naphthaldehyde ⇌ (1-naphthyl)methanol + NAD(+)  (intracellular)
   Genes: SMA_0243

2. (2-naphthyl)methanol:NAD+ oxidoreductase, EC 1.1.1.1, 1.1.1.90
   H(+) + NADH(2-) + 2-naphthaldehyde ⇌ (2-naphthyl)methanol + NAD(+)  (intracellular)
   Genes: SMA_0243

Subsystem: Naphthalene degradation